metacyc:octanoyl-[acyl-carrier protein] biosynthesis (mitochondria, yeast) in Escherichia coli K-12
Subsystem of Escherichia coli str. K-12 substr. MG1655 (brsynth/rpExtractSink), a genome-scale metabolic model of Escherichia coli K-12. It holds 4 reactions and 8 genes.
The model file names no subsystems; reactions are grouped by the subsystem or pathway that their identifiers have in BiGG, VMH, KEGG or MetaCyc, so a group may be only a fragment of its pathway.

1. R10AB5DD4, EC 2.3.1.-, 2.3.1.179, 2.3.1.180, 2.3.1.41, 2.3.1.85, 2.3.1.86
   H(+) + carboxyacetyl-[acyl-carrier protein] + Butyryl-[acp] -> CO2 + 3-Oxohexanoyl-[acp] + holo-[acyl-carrier protein]  (cytoplasm)
   Genes: FABB_ECOLI or FABF_ECOLI

2. REE674EE6, EC 2.3.1.-, 2.3.1.0, 2.3.1.39, 2.3.1.85, 2.3.1.86
   CoA + carboxyacetyl-[acyl-carrier protein] <-> malonyl-CoA + holo-[acyl-carrier protein]  (cytoplasm)
   Genes: ACP_ECOLI and FABD_ECOLI

3. R1BD00C68, EC 6.4.1.2
   acetyl-CoA + ATP + hydrogencarbonate -> H(+) + malonyl-CoA + ADP + phosphate  (cytoplasm)
   Genes: ACCA_ECOLI and ACCC_ECOLI and ACCD_ECOLI and BCCP_ECOLI

4. RC1D5E0D2, EC 2.3.1.-, 2.3.1.179, 2.3.1.180, 2.3.1.41, 2.3.1.85, 2.3.1.86
   H(+) + acetyl-[acyl-carrier protein] + carboxyacetyl-[acyl-carrier protein] -> acetoacetyl-[acyl-carrier protein] + CO2 + holo-[acyl-carrier protein]  (cytoplasm)
   Genes: FABB_ECOLI or FABF_ECOLI

Genes: FABB_ECOLI, FABF_ECOLI, ACCA_ECOLI, ACCC_ECOLI, ACCD_ECOLI, BCCP_ECOLI, ACP_ECOLI, FABD_ECOLI